Vitamin B6 metabolism - Vibrio parahaemolyticus RIMD 2210633
KEGG pathway vpa00750
Organism: Vibrio parahaemolyticus RIMD 2210633 (Prokaryotes > Bacteria > other Gammaproteobacteria > Vibrio)
Genes are placed on KEGG's reference pathway by orthology. The organism may not use every step.
Class: Metabolism > Metabolism of cofactors and vitamins

Pyridoxal phosphate biosynthesis, erythrose-4P => pyridoxal-P (module M00124, complete in this genome)
1) D-Erythrose 4-phosphate <=> 4-Phospho-D-erythronate. D-Erythrose 4-phosphate + NAD+ + H2O <=> 4-Phospho-D-erythronate + NADH + H+ (R01825, EC 1.2.1.72). Catalysed by D-erythrose 4-phosphate dehydrogenase: VP2601.
2) 4-Phospho-D-erythronate <=> 2-Oxo-3-hydroxy-4-phosphobutanoate. 4-Phospho-D-erythronate + NAD+ <=> 2-Oxo-3-hydroxy-4-phosphobutanoate + NADH + H+ (R04210, EC 1.1.1.290). Catalysed by erythronate-4-phosphate dehydrogenase: VP2193.
3) 2-Oxo-3-hydroxy-4-phosphobutanoate <=> O-Phospho-4-hydroxy-L-threonine. O-Phospho-4-hydroxy-L-threonine + 2-Oxoglutarate <=> 2-Oxo-3-hydroxy-4-phosphobutanoate + L-Glutamate (R05085, EC 2.6.1.52). Catalysed by phosphoserine aminotransferase: VP1247.
4) O-Phospho-4-hydroxy-L-threonine => 2-Amino-3-oxo-4-phosphonooxybutyrate. O-Phospho-4-hydroxy-L-threonine + NAD+ <=> 2-Amino-3-oxo-4-phosphonooxybutyrate + NADH + H+ (R05681, EC 1.1.1.262). Catalysed by 4-hydroxythreonine-4-phosphate dehydrogenase: VP0337.
5) 2-Amino-3-oxo-4-phosphonooxybutyrate => 3-Amino-2-oxopropyl phosphate. 2-Amino-3-oxo-4-phosphonooxybutyrate <=> 3-Amino-2-oxopropyl phosphate + CO2 (R07406, EC 1.1.1.262). Catalysed by 4-hydroxythreonine-4-phosphate dehydrogenase: VP0337.
6) 3-Amino-2-oxopropyl phosphate => Pyridoxine phosphate. 3-Amino-2-oxopropyl phosphate + 1-Deoxy-D-xylulose 5-phosphate <=> Pyridoxine phosphate + Orthophosphate + 2 H2O (R05838, EC 2.6.99.2). Catalysed by pyridoxine 5-phosphate synthase: VP2569.
7) Pyridoxine phosphate => Pyridoxal phosphate. Pyridoxine phosphate + Oxygen <=> Hydrogen peroxide + Pyridoxal phosphate (R00278, EC 1.4.3.5). Catalysed by pyridoxamine 5'-phosphate oxidase: VPA1730.

Further reactions
O-Phospho-4-hydroxy-L-threonine => 4-Hydroxy-L-threonine. O-Phospho-4-hydroxy-L-threonine + H2O <=> 4-Hydroxy-L-threonine + Orthophosphate (R05086, EC 4.2.3.1). Catalysed by threonine synthase: VP0496.
Pyridoxal => Pyridoxal phosphate. ATP + Pyridoxal <=> ADP + Pyridoxal phosphate (R00174, EC 2.7.1.35). Catalysed by pyridoxine kinase: VP1366, VPA1632.
Pyridoxal phosphate => Pyridoxal. Pyridoxal phosphate + H2O <=> Pyridoxal + Orthophosphate (R00173, EC 3.1.3.74). Catalysed by sugar-phosphatase / pyridoxal phosphatase: VP2975.
Pyridoxine <=> Pyridoxal. Pyridoxine + Oxygen <=> Pyridoxal + Hydrogen peroxide (R01711, EC 1.4.3.5). Catalysed by pyridoxamine 5'-phosphate oxidase: VPA1730.
Pyridoxine => Pyridoxine phosphate. ATP + Pyridoxine <=> ADP + Pyridoxine phosphate (R01909, EC 2.7.1.35). Catalysed by pyridoxine kinase: VP1366, VPA1632.
Pyridoxine phosphate => Pyridoxine. Pyridoxine + Orthophosphate <=> Pyridoxine phosphate + H2O (R01911, EC 3.1.3.74). Catalysed by sugar-phosphatase / pyridoxal phosphatase: VP2975.
Pyridoxamine phosphate => Pyridoxal phosphate. Pyridoxamine phosphate + H2O + Oxygen <=> Pyridoxal phosphate + Ammonia + Hydrogen peroxide (R00277, EC 1.4.3.5). Catalysed by pyridoxamine 5'-phosphate oxidase: VPA1730.
Pyridoxamine <=> Pyridoxal. Pyridoxamine + H2O + Oxygen <=> Pyridoxal + Ammonia + Hydrogen peroxide (R01710, EC 1.4.3.5). Catalysed by pyridoxamine 5'-phosphate oxidase: VPA1730.
Pyridoxamine => Pyridoxamine phosphate. ATP + Pyridoxamine <=> ADP + Pyridoxamine phosphate (R02493, EC 2.7.1.35). Catalysed by pyridoxine kinase: VP1366, VPA1632.

Modules complete in this genome
Pyridoxal phosphate biosynthesis, erythrose-4P => pyridoxal-P (M00124)
